Cardiolipin Biosynthesis CL(a-13:0/15:0/i-17:0/i-22:0) (SMP0232237)

Organism: Homo sapiens
Category: Metabolite Pathway / Metabolic

Reactions among these elements
1. Dihydroxyacetone phosphate + NADH => Glycerol 3-phosphate + NAD; catalyst: Glycerol-3-phosphate dehydrogenase [NAD(+)], cytoplasmic (GPD1)
2. Anteisotridecanoyl-CoA + Glycerol 3-phosphate => Coenzyme A + LysoPA(a-13:0/0:0); catalyst: Glycerol-3-phosphate acyltransferase (GPAM)

Proteins
Glycerol-3-phosphate dehydrogenase [NAD(+)], cytoplasmic (GPD1, P21695); 1-Acyl-sn-glycerol-3-phosphate acyltransferase epsilon (AGPAT5, Q9NUQ2); Phosphatidate cytidylyltransferase 2 (CDS2, O95674); CDP-diacylglycerol--glycerol-3-phosphate 3-phosphatidyltransferase, mitochondrial (PGS1, Q32NB8); Phosphatidylglycerophosphatase and protein-tyrosine phosphatase 1 (PTPMT1, Q8WUK0); Cardiolipin synthase (CRLS1, Q9UJA2); Glycerol-3-phosphate acyltransferase

Genes in the diagram
GPAM

Metabolites
Anteisotridecanoyl-CoA; CDP-DG(i-17:0/i-22:0); Coenzyme A; Cytidine monophosphate; Cytidine triphosphate; Dihydroxyacetone phosphate; Glycerol 3-phosphate; Hydrogen Ion; LysoPA(a-13:0/0:0); NAD; NADH; Pentadecanoyl-CoA; PG(16:0/16:0); Phosphate; Pyrophosphate; Water

Summary
Cardiolipin (CL) is an important component of the inner mitochondrial membrane where it constitutes about 20% of the total lipid composition. It is essential for the optimal function of numerous enzymes that are involved in mitochondrial energy metabolism (Wikipedia). Cardiolipin biosynthesis occurs mainly in the mitochondria, but there also exists an alternative synthesis route for CDP-diacylglycerol that takes place in the endoplasmic reticulum. This second route may supplement this pathway. All membrane-localized enzymes are coloured dark green in the image. First, dihydroxyacetone phosphate (or glycerone phosphate) from glycolysis is used by the cytosolic enzyme glycerol-3-phosphate dehydrogenase [NAD(+)] to synthesize sn-glycerol 3-phosphate. Second, the mitochondrial outer membrane enzyme glycerol-3-phosphate acyltransferase esterifies an acyl-group to the sn-1 position of sn-glycerol 3-phosphate to form 1-acyl-sn-glycerol 3-phosphate (lysophosphatidic acid or LPA). Third, the enzyme 1-acyl-sn-glycerol-3-phosphate acyltransferase converts LPA into phosphatidic acid (PA or 1,2-diacyl-sn-glycerol 3-phosphate) by esterifying an acyl-group to the sn-2 position of the glycerol backbone. PA is then transferred to the inner mitochondrial membrane to continue cardiolipin synthesis. Fourth, magnesium-dependent phosphatidate cytidylyltransferase catalyzes the conversion of PA into CDP-diacylglycerol. Fifth, CDP-diacylglycerol--glycerol-3-phosphate 3-phosphatidyltransferase synthesizes phosphatidylglycerophosphate (PGP). Sixth, phosphatidylglycerophosphatase and protein-tyrosine phosphatase dephosphorylates PGP to form phosphatidylglycerol (PG). Last, cardiolipin synthase catalyzes the synthesis of cardiolipin by transferring a phosphatidyl group from a second CDP-diacylglycerol to PG. It requires a divalent metal cation cofactor.

References
PMID 16678169, PMID 21173190, PMID 22409430, PMID 18238778, PMID 16460752, PMID 24549054, PMID 7772607, PMID 14702039, PMID 17974005